853.268 (emmamglass/ProbioticsAndWomensHealth): Pyrimidine metabolism
Organism: Faecalibacterium prausnitzii
58 reactions and 55 genes.
The model file names no subsystems; reactions are grouped by the subsystem or pathway that their identifiers have in BiGG, VMH, KEGG or MetaCyc, so a group may be only a fragment of its pathway.
Identifiers like fpra:CG447_06110 are KEGG genes, often of other species, which seem to stand in for this genome's matching genes.

reaction | equation | compartment | EC | gene rule | PMID
rxn38060_c: CARBPSYN-RXN | H2O + 2 ATP + L-Glutamine + H2CO3 -> 2 ADP + Phosphate + L-Glutamate + 2 H+ + Carbamoylphosphate | cytosol | 6.3.5.5 | fpra:CG447_06110 or haxi:HAALTHF_04080n or fpra:CG447_06115 | -
rxn35448_c: ASPCARBTRANS-RXN | L-Aspartate + Carbamoylphosphate -> N-Carbamoyl-L-aspartate + Phosphate + H+ | cytosol | 2.1.3.2 | fpr:FP2_05350 or fpra:CG447_00740 or eel:EUBELI_20217 | -
rxn35449_c: Dihydroorotase | H+ + N-Carbamoyl-L-aspartate <-> S-Dihydroorotate + H2O | cytosol | 3.5.2.3 | fpr:FP2_15380 | -
rxn01361_c: (S)-Dihydroorotate:Nad+ Oxidoreductase | NAD + S-Dihydroorotate <-> Orotate + NADH + H+ | cytosol | 1.3.1.14, 1.3.3.2 | tsu:Tresu_2513 or fpra:CG447_06125 | -
rxn38243_c: OPRT | Orotidylic acid + PPi + H+ <-> PRPP + Orotate | cytosol | 2.4.2.10 | fpr:FP2_32010 or fpra:CG447_06120 | -
rxn29942_c: UMP diphosphorylase | Uracil + PRPP -> PPi + H+ + UMP | cytosol | 2.4.2.9 | fpra:CG447_12500 | -
rxn31059_c: Rxnqt-4150 | H2O + UMP -> Phosphate + Uridine | cytosol | 3.1.3.5 | elm:ELI_2095 or ibu:IB211_02953c or bih:BIP78_1623 or fpra:CG447_02090 | -
rxn33463_c: Cytidine Deaminase | Cytidine + H2O + H+ <-> Uridine + NH3 | cytosol | 3.5.4.5 | fpra:CG447_13195 or dau:Daud_2046 or fpr:FP2_09840 or cbar:PATL70BA_1184 | -
rxn01366_c: Uridine:Phosphate Alpha-D-Ribosyltransferase | Phosphate + Uridine <-> Uracil + Ribose 1-phosphate | cytosol | 2.4.2.2, 2.4.2.3 | fpr:FP2_09890 | -
rxn01799_c: deoxyuridine:orthophosphate 2-deoxy-D-ribosyltransferase | Phosphate + Deoxyuridine <-> Uracil + deoxyribose-1-phosphate | cytosol | 2.4.2.1, 2.4.2.23, 2.4.2.3 | fpra:CG447_13185 or fpr:FP2_09890 or apv:Apar_0977 or fpr:FP2_03890 | -
rxn01146_c: Thymidine:Phosphate Deoxy-Alpha-D-Ribosyltransferase | Phosphate + Thymidine <-> Thymine + deoxyribose-1-phosphate | cytosol | 2.4.2.2, 2.4.2.4 | fpr:FP2_09890 | -
rxn01025_c: 5-Methylcytosine aminohydrolase | 5-Methylcytosine + H2O + H+ <-> Thymine + NH3 | cytosol | 3.5.4.1 | nma:NMA1129 | -
rxn01648_c: Cytidine:orthophosphate alpha-D-ribosyltransferase | Cytosine + Ribose 1-phosphate -> Phosphate + Cytidine | cytosol | 2.4.2.2 | fpr:FP2_09890 | -
rxn01705_c: dCTP:cytidine 5'-phosphotransferase | dCTP + Cytidine <-> CMP + H+ + dCDP | cytosol | 2.7.1.48 | fpra:CG447_10395 or ruk:A4V00_06525 or fpra:CG447_03915 | -
rxn30430_c: 2'-Deoxycytidine diphosphate:oxidized-thioredoxin 2'-oxidoreductase | CDP + trdrd <-> dCDP + H2O + trdox | cytosol | 1.17.4.1 | fpa:FPR_04280 or kim:G3T16_07160 or fpa:FPR_04270 | -
rxn01674_c: dCTP:uridine 5'-phosphotransferase | Uridine + dCTP <-> H+ + UMP + dCDP | cytosol | 2.7.1.48 | fpra:CG447_10395 or ruk:A4V00_06525 or fpra:CG447_03915 | -
rxn32095_c: Ump Kinase | ATP + H+ + UMP <-> ADP + UDP | cytosol | 2.7.4.14, 2.7.4.22, 2.7.4.4 | fpa:FPR_24360 or rho:RHOM_07605 or bpro:PMF13cell1_03854 or fpr:FP2_30570 | -
rxn00715_c: ITP:uridine 5'-phosphotransferase | ITP + Uridine <-> H+ + IDP + UMP | cytosol | 2.7.1.48 | fpra:CG447_10395 or ruk:A4V00_06525 or fpra:CG447_03915 | -
rxn00707_c: ITP:cytidine 5'-phosphotransferase | ITP + Cytidine <-> CMP + H+ + IDP | cytosol | 2.7.1.48 | fpra:CG447_10395 or ruk:A4V00_06525 or fpra:CG447_03915 | -
rxn01679_c: dUTP:uridine 5'-phosphotransferase | dUTP + Uridine <-> H+ + UMP + dUDP | cytosol | 2.7.1.48 | fpra:CG447_10395 or ruk:A4V00_06525 or fpra:CG447_03915 | -
rxn01370_c: dGTP:uridine 5'-phosphotransferase | dGTP + Uridine <-> H+ + UMP + dGDP | cytosol | 2.7.1.48 | fpra:CG447_10395 or ruk:A4V00_06525 or fpra:CG447_03915 | -
rxn38833_c: GTP:uridine 5'-phosphotransferase | GTP + Uridine <-> GDP + H+ + UMP | cytosol | 2.7.1.48 | fpra:CG447_10395 or ruk:A4V00_06525 or fpra:CG447_03915 | -
rxn00712_c: UTP:uridine 5'-phosphotransferase | UTP + Uridine <-> UDP + H+ + UMP | cytosol | 2.7.1.48 | fpra:CG447_10395 or ruk:A4V00_06525 or fpra:CG447_03915 | -
rxn01516_c: dTTP:uridine 5'-phosphotransferase | Uridine + TTP <-> H+ + UMP + dTDP | cytosol | 2.7.1.48 | fpra:CG447_10395 or ruk:A4V00_06525 or fpra:CG447_03915 | -
rxn38831_c: ATP:uridine 5'-phosphotransferase | ATP + Uridine <-> ADP + H+ + UMP | cytosol | 2.7.1.48 | fpra:CG447_10395 or ruk:A4V00_06525 or fpra:CG447_03915 | -
rxn01129_c: dATP:uridine 5'-phosphotransferase | dATP + Uridine <-> H+ + UMP + dADP | cytosol | 2.7.1.48 | fpra:CG447_10395 or ruk:A4V00_06525 or fpra:CG447_03915 | -
rxn01128_c: dATP:cytidine 5'-phosphotransferase | dATP + Cytidine <-> CMP + H+ + dADP | cytosol | 2.7.1.48 | fpra:CG447_10395 or ruk:A4V00_06525 or fpra:CG447_03915 | -
rxn01515_c: dTTP:cytidine 5'-phosphotransferase | TTP + Cytidine <-> dTDP + CMP + H+ | cytosol | 2.7.1.48 | fpra:CG447_10395 or ruk:A4V00_06525 or fpra:CG447_03915 | -
rxn33672_c: Thymidylate Kinase | ATP + H+ + dTMP <-> ADP + dTDP | cytosol | 2.7.4.12, 2.7.4.13, 2.7.4.9 | fpra:CG447_15025 | -
rxn01510_c: dGTP:cytidine 5'-phosphotransferase | dGTP + Cytidine <-> CMP + H+ + dGDP | cytosol | 2.7.1.48 | fpra:CG447_10395 or ruk:A4V00_06525 or fpra:CG447_03915 | -
rxn30431_c: 2'-Deoxyuridine 5'-diphosphate:oxidized-thioredoxin | UDP + trdrd <-> dUDP + H2O + trdox | cytosol | 1.17.4.1 | fpa:FPR_04280 or kim:G3T16_07160 or fpa:FPR_04270 | -
rxn01706_c: dUTP:cytidine 5'-phosphotransferase | dUTP + Cytidine <-> CMP + H+ + dUDP | cytosol | 2.7.1.48 | fpra:CG447_10395 or ruk:A4V00_06525 or fpra:CG447_03915 | -
rxn30447_c: ATP:dUMP phosphotransferase | ATP + H+ + dUMP <-> ADP + dUDP | cytosol | 2.7.4.4, 2.7.4.9 | fpra:CG447_15025 | -
rxn32758_c: Thioredoxin Reductase (Nadph) | NADPH + H+ + trdox <-> NADP + trdrd | cytosol | 1.6.4.5, 1.8.1.9 | mkn:MKAN_27165 or cart:PA27867_1235 or git:C6V83_10585 or fpra:CG447_09280 or fpa:FPR_04320 or cox:E0W60_03890 or bprs:CK3_07190 | -
rxn28376_c: Cytidylate Kinase | ATP + H+ + dCMP <-> ADP + dCDP | cytosol | 2.7.4.14, 2.7.4.25 | rho:RHOM_07605 or bpro:PMF13cell1_03854 or fpr:FP2_30570 | -
rxn00368_c: UTP:cytidine 5'-phosphotransferase | UTP + Cytidine <-> UDP + CMP + H+ | cytosol | 2.7.1.48 | fpra:CG447_10395 or ruk:A4V00_06525 or fpra:CG447_03915 | -
rxn00365_c: ATP:cytidine 5'-phosphotransferase | ATP + Cytidine <-> ADP + CMP + H+ | cytosol | 2.7.1.-, 2.7.1.213, 2.7.1.48 | fpra:CG447_10395 or ruk:A4V00_06525 or fpra:CG447_03915 | -
rxn00369_c: GTP:cytidine 5'-phosphotransferase | GTP + Cytidine <-> GDP + CMP + H+ | cytosol | 2.7.1.-, 2.7.1.48 | fpra:CG447_10395 or ruk:A4V00_06525 or fpra:CG447_03915 | -
rxn29952_c: 5'-Nucleotidase (Dcmp) | dCMP + H2O -> Phosphate + Deoxycytidine | cytosol | 3.1.3.-, 3.1.3.5 | elm:ELI_2095 or ibu:IB211_02953c or bih:BIP78_1623 or fpra:CG447_02090 | -
rxn01800_c: Deoxycytidine aminohydrolase | Deoxycytidine + H2O + H+ <-> Deoxyuridine + NH3 | cytosol | 3.5.4.14, 3.5.4.5 | fpra:CG447_13195 or dau:Daud_2046 or fpr:FP2_09840 or cbar:PATL70BA_1184 | -
rxn01518_c: ATP:deoxyuridine 5'-phosphotransferase | ATP + Deoxyuridine <-> ADP + H+ + dUMP | cytosol | 2.7.1.21 | fpra:CG447_12005 | -
rxn04464_c: 5,10-Methylenetetrahydrofolate,Nadph:Dump C-Methyltransferase | 5-10-Methylenetetrahydrofolate + dUMP + FADH2 <-> dTMP + FAD + Tetrahydrofolate | cytosol | 2.1.1.148 | fpr:FP2_05300 or clt:CM240_2226 | -
rxn29955_c: 5'-nucleotidase (dTMP) | H2O + dTMP -> Thymidine + Phosphate | cytosol | 3.1.3.35, 3.1.3.5 | elm:ELI_2095 or ibu:IB211_02953c or bih:BIP78_1623 or fpra:CG447_02090 | -
rxn01143_c: ATP:thymidine 5'-phosphotransferase | Thymidine + ATP <-> dTMP + ADP + H+ | cytosol | 2.7.1.21 | fpra:CG447_12005 | -
rxn29956_c: 5'-Nucleotidase (Dump) | H2O + dUMP -> Phosphate + Deoxyuridine | cytosol | 3.1.3.5 | elm:ELI_2095 or ibu:IB211_02953c or bih:BIP78_1623 or fpra:CG447_02090 | -
rxn31917_c: Dcmp Aminohydrolase | H2O + H+ + dCMP <-> NH3 + dUMP | cytosol | 3.5.4.12 | fpra:CG447_06260 | -
rxn32982_c: Cytidine-5'-Monophosphate Phosphohydrolase | H2O + CMP -> Phosphate + Cytidine | cytosol | 3.1.3.5, 3.1.3.91 | elm:ELI_2095 or ibu:IB211_02953c or bih:BIP78_1623 or fpra:CG447_02090 | -
rxn38244_c: ODCase | H+ + Orotidylic acid -> CO2 + UMP | cytosol | 4.1.1.23 | fpr:FP2_15390 | -
rxn29978_c: Udpglucose Pyrophosphohydrolase | H2O + UDP-glucose -> 2 H+ + Glucose-1-phosphate + UMP | cytosol | 3.6.1.45, 3.6.1.8, 3.6.1.9 | fpr:FP2_10070 | -
rxn00714_c: P1,P4-Bis(5'-Uridyl)-Tetraphosphate Uridylohydrolase | UppppU + H2O -> UTP + H+ + UMP | cytosol | 3.6.1.17 | rch:RUM_04020 | -
rxn00463_c: Uridine triphosphate pyrophosphohydrolase | H2O + UTP -> PPi + 2 H+ + UMP | cytosol | 3.6.1.19, 3.6.1.8 | fpr:FP2_10070 | -
rxn33242_c: CTP synthase | H2O + ATP + L-Glutamine + UTP -> ADP + Phosphate + L-Glutamate + CTP + 2 H+ | cytosol | 6.3.4.2 | fpa:FPR_28980 | -
rxn00367_c: Ctp Diphosphohydrolase (Diphosphate-Forming) | CTP + H2O -> PPi + CMP + 2 H+ | cytosol | 3.6.1.-, 3.6.1.65, 3.6.1.8 | fpr:FP2_10070 | -
rxn32058_c: Utp:Ammonia Ligase (Adp-Forming) | ATP + NH3 + UTP -> ADP + Phosphate + CTP + 2 H+ | cytosol | 6.3.4.2 | fpa:FPR_28980 | -
rxn27766_c: Cytidylate Kinase | ATP + CMP + H+ <-> ADP + CDP | cytosol | 2.7.4.14, 2.7.4.25 | rho:RHOM_07605 or bpro:PMF13cell1_03854 or fpr:FP2_30570 | -
rxn02375_c: ATP:pseudouridine 5'-phosphotransferase | Pseudouridine + ATP <-> Pseudouridine 5'-phosphate + ADP + H+ | cytosol | 2.7.1.83 | fpa:FPR_25710 | -
rxn32257_c: Dutp Pyrophosphatase | H2O + dUTP -> PPi + 2 H+ + dUMP | cytosol | 3.6.1.19, 3.6.1.23 | fpr:FP2_02240 or ntr:B0W44_04475 or fpa:FPR_21510 | -
rxn00717_c: Cytosine aminohydrolase | H2O + H+ + Cytosine -> NH3 + Uracil | cytosol | 3.5.4.1 | nma:NMA1129 | -